# Purine metabolism - Francisella tularensis subsp. holarctica LVS
KEGG pathway ftl00230
Organism: Francisella tularensis subsp. holarctica LVS (Prokaryotes > Bacteria > other Gammaproteobacteria > Francisella)
Derived from the reference map by orthology, which does not show that the pathway is active here.
Class: Metabolism > Nucleotide metabolism

[De novo purine biosynthesis, PRPP + glutamine => IMP (module M00048, complete in this genome)]
Step 1: 5-Phospho-alpha-D-ribose 1-diphosphate + L-Glutamine => 5-Phosphoribosylamine. 5-Phosphoribosylamine + Diphosphate + L-Glutamate <=> L-Glutamine + 5-Phospho-alpha-D-ribose 1-diphosphate + H2O (R01072, EC 2.4.2.14). Catalysed by amidophosphoribosyltransferase: FTL_1861.
Step 2: 5-Phosphoribosylamine => 5'-Phosphoribosylglycinamide. ATP + 5-Phosphoribosylamine + Glycine <=> ADP + Orthophosphate + 5'-Phosphoribosylglycinamide (R04144, EC 6.3.4.13). Catalysed by fusion protein PurCD: FTL_0396.
Step 3: 5'-Phosphoribosylglycinamide => 5'-Phosphoribosyl-N-formylglycinamide. 10-Formyltetrahydrofolate + 5'-Phosphoribosylglycinamide <=> Tetrahydrofolate + 5'-Phosphoribosyl-N-formylglycinamide (R04325, EC 2.1.2.2). Catalysed by phosphoribosylglycinamide formyltransferase 1: FTL_0397. Alternatively: Formate + ATP + 5'-Phosphoribosylglycinamide <=> ADP + Orthophosphate + 5'-Phosphoribosyl-N-formylglycinamide (R06974, EC 6.3.1.21). Catalysed by phosphoribosylglycinamide formyltransferase 2: FTL_0092.
Step 4: 5'-Phosphoribosyl-N-formylglycinamide => 2-(Formamido)-N1-(5'-phosphoribosyl)acetamidine. ATP + 5'-Phosphoribosyl-N-formylglycinamide + L-Glutamine + H2O <=> ADP + Orthophosphate + 2-(Formamido)-N1-(5'-phosphoribosyl)acetamidine + L-Glutamate (R04463, EC 6.3.5.3). Catalysed by phosphoribosylformylglycinamidine synthase: FTL_1860.
Step 5: 2-(Formamido)-N1-(5'-phosphoribosyl)acetamidine => Aminoimidazole ribotide. ATP + 2-(Formamido)-N1-(5'-phosphoribosyl)acetamidine <=> ADP + Orthophosphate + Aminoimidazole ribotide (R04208, EC 6.3.3.1). Catalysed by phosphoribosylformylglycinamidine cyclo-ligase: FTL_0395.
Step 6: Aminoimidazole ribotide => 5-Carboxyamino-1-(5-phospho-D-ribosyl)imidazole. ATP + Aminoimidazole ribotide + HCO3- <=> ADP + Orthophosphate + 5-Carboxyamino-1-(5-phospho-D-ribosyl)imidazole (R07404, EC 6.3.4.18). Catalysed by 5-(carboxyamino)imidazole ribonucleotide synthase: FTL_0399.
Step 7: 5-Carboxyamino-1-(5-phospho-D-ribosyl)imidazole <=> 1-(5-Phospho-D-ribosyl)-5-amino-4-imidazolecarboxylate (R07405, EC 5.4.99.18). Catalysed by 5-(carboxyamino)imidazole ribonucleotide mutase: FTL_0398.
Step 8: 1-(5-Phospho-D-ribosyl)-5-amino-4-imidazolecarboxylate <=> 1-(5'-Phosphoribosyl)-5-amino-4-(N-succinocarboxamide)-imidazole. ATP + 1-(5-Phospho-D-ribosyl)-5-amino-4-imidazolecarboxylate + L-Aspartate <=> ADP + Orthophosphate + 1-(5'-Phosphoribosyl)-5-amino-4-(N-succinocarboxamide)-imidazole (R04591, EC 6.3.2.6). Catalysed by fusion protein PurCD: FTL_0396.
Step 9: 1-(5'-Phosphoribosyl)-5-amino-4-(N-succinocarboxamide)-imidazole <=> 1-(5'-Phosphoribosyl)-5-amino-4-imidazolecarboxamide. 1-(5'-Phosphoribosyl)-5-amino-4-(N-succinocarboxamide)-imidazole <=> Fumarate + 1-(5'-Phosphoribosyl)-5-amino-4-imidazolecarboxamide (R04559, EC 4.3.2.2). Catalysed by adenylosuccinate lyase: FTL_1850.
Step 10: 1-(5'-Phosphoribosyl)-5-amino-4-imidazolecarboxamide => 1-(5'-Phosphoribosyl)-5-formamido-4-imidazolecarboxamide. 10-Formyltetrahydrofolate + 1-(5'-Phosphoribosyl)-5-amino-4-imidazolecarboxamide <=> Tetrahydrofolate + 1-(5'-Phosphoribosyl)-5-formamido-4-imidazolecarboxamide (R04560, EC 2.1.2.3). Catalysed by phosphoribosylaminoimidazolecarboxamide formyltransferase / IMP cyclohydrolase: FTL_1929.
Step 11: 1-(5'-Phosphoribosyl)-5-formamido-4-imidazolecarboxamide <=> IMP. IMP + H2O <=> 1-(5'-Phosphoribosyl)-5-formamido-4-imidazolecarboxamide (R01127, EC 3.5.4.10). Catalysed by phosphoribosylaminoimidazolecarboxamide formyltransferase / IMP cyclohydrolase: FTL_1929.

[Guanine ribonucleotide biosynthesis, IMP => GDP,GTP (module M00050, complete in this genome)]
Step 1: IMP => Xanthosine 5'-phosphate. IMP + NAD+ + H2O <=> Xanthosine 5'-phosphate + NADH + H+ (R01130, EC 1.1.1.205). Catalysed by IMP dehydrogenase: FTL_1478.
Step 2: Xanthosine 5'-phosphate => GMP. ATP + Xanthosine 5'-phosphate + Ammonia <=> AMP + Diphosphate + GMP (R01230, EC 6.3.5.2). Catalysed by GMP synthase (glutamine-hydrolysing): FTL_1071. Alternatively: ATP + Xanthosine 5'-phosphate + L-Glutamine + H2O <=> AMP + Diphosphate + GMP + L-Glutamate (R01231, EC 6.3.5.2). Catalysed by GMP synthase (glutamine-hydrolysing): FTL_1071.
Step 3: GMP <=> GDP. ATP + GMP <=> ADP + GDP (R00332, EC 2.7.4.8). Catalysed by guanylate kinase: FTL_1391.
Step 4: GDP <=> GTP. ATP + GDP <=> ADP + GTP (R00330, EC 2.7.4.6). Catalysed by nucleoside-diphosphate kinase: FTL_1310.

[Adenine ribonucleotide biosynthesis, IMP => ADP,ATP (module M00049, complete in this genome)]
Step 1: IMP => N6-(1,2-Dicarboxyethyl)-AMP. GTP + IMP + L-Aspartate <=> GDP + Orthophosphate + N6-(1,2-Dicarboxyethyl)-AMP (R01135, EC 6.3.4.4). Catalysed by adenylosuccinate synthase: FTL_1930.
Step 2: N6-(1,2-Dicarboxyethyl)-AMP => AMP. N6-(1,2-Dicarboxyethyl)-AMP <=> Fumarate + AMP (R01083, EC 4.3.2.2). Catalysed by adenylosuccinate lyase: FTL_1850.
Step 3: AMP <=> ADP. ATP + AMP <=> 2 ADP (R00127, EC 2.7.4.3). Catalysed by adenylate kinase: FTL_0795.
Step 4: ADP <=> ATP. ATP + NDP <=> ADP + Nucleoside triphosphate (R00331, EC 2.7.4.6). Catalysed by nucleoside-diphosphate kinase: FTL_1310.

[Deoxyribonucleotide biosynthesis, ADP/GDP/CDP/UDP => dATP/dGTP/dCTP/dUTP (module M00053, complete in this genome)]
Step 1: ADP => dADP. dADP + Thioredoxin disulfide + H2O <=> Thioredoxin + ADP (R02017, EC 1.17.4.1). Catalysed by ribonucleoside-diphosphate reductase alpha chain: FTL_0986; ribonucleoside-diphosphate reductase beta chain: FTL_0984.
Step 2: dADP <=> dATP. ATP + dADP <=> ADP + dATP (R01137, EC 2.7.4.6). Catalysed by nucleoside-diphosphate kinase: FTL_1310.
Step 3: New starting compound: GDP => dGDP. dGDP + Thioredoxin disulfide + H2O <=> GDP + Thioredoxin (R02019, EC 1.17.4.1). Catalysed by ribonucleoside-diphosphate reductase alpha chain: FTL_0986; ribonucleoside-diphosphate reductase beta chain: FTL_0984.
Step 4: dGDP <=> dGTP. ATP + dGDP <=> ADP + dGTP (R01857, EC 2.7.4.6). Catalysed by nucleoside-diphosphate kinase: FTL_1310.
Step 5: New starting compound: CDP => dCDP. dCDP + Thioredoxin disulfide + H2O <=> Thioredoxin + CDP (R02024, EC 1.17.4.1). Catalysed by ribonucleoside-diphosphate reductase alpha chain: FTL_0986; ribonucleoside-diphosphate reductase beta chain: FTL_0984.
Step 6: dCDP => dCTP. ATP + dCDP <=> ADP + dCTP (R02326, EC 2.7.4.6). Catalysed by nucleoside-diphosphate kinase: FTL_1310.
Step 7: New starting compound: UDP => dUDP. dUDP + Thioredoxin disulfide + H2O <=> Thioredoxin + UDP (R02018, EC 1.17.4.1). Catalysed by ribonucleoside-diphosphate reductase alpha chain: FTL_0986; ribonucleoside-diphosphate reductase beta chain: FTL_0984.
Step 8: dUDP => dUTP. ATP + dUDP <=> ADP + dUTP (R02331, EC 2.7.4.6). Catalysed by nucleoside-diphosphate kinase: FTL_1310.

[Further reactions]
  Adenosine => Inosine. Adenosine + H2O <=> Inosine + Ammonia (R01560, EC 3.5.4.4). Catalysed by purine-nucleoside/S-methyl-5'-thioadenosine phosphorylase / adenosine deaminase: FTL_0876.
  Inosine <=> Hypoxanthine. Inosine + Orthophosphate <=> Hypoxanthine + alpha-D-Ribose 1-phosphate (R01863, EC 2.4.2.1). Catalysed by purine-nucleoside phosphorylase: FTL_1461; purine-nucleoside/S-methyl-5'-thioadenosine phosphorylase / adenosine deaminase: FTL_0876.
  Guanosine <=> Guanine. Guanosine + Orthophosphate <=> Guanine + alpha-D-Ribose 1-phosphate (R02147, EC 2.4.2.1). Catalysed by purine-nucleoside phosphorylase: FTL_1461; purine-nucleoside/S-methyl-5'-thioadenosine phosphorylase / adenosine deaminase: FTL_0876.
  D-Ribose 5-phosphate => 5-Phospho-alpha-D-ribose 1-diphosphate. ATP + D-Ribose 5-phosphate <=> AMP + 5-Phospho-alpha-D-ribose 1-diphosphate (R01049, EC 2.7.6.1). Catalysed by ribose-phosphate pyrophosphokinase: FTL_0949.
  1-(5'-Phosphoribosyl)-5-amino-4-imidazolecarboxamide <=> 5-Amino-4-imidazolecarboxyamide. 1-(5'-Phosphoribosyl)-5-amino-4-imidazolecarboxamide + Diphosphate <=> 5-Amino-4-imidazolecarboxyamide + 5-Phospho-alpha-D-ribose 1-diphosphate (R04378, EC 2.4.2.7). Catalysed by adenine phosphoribosyltransferase: FTL_1782.
  Hypoxanthine => IMP. IMP + Diphosphate <=> Hypoxanthine + 5-Phospho-alpha-D-ribose 1-diphosphate (R01132, EC 2.4.2.8). Catalysed by hypoxanthine phosphoribosyltransferase: FTL_1931.
  Adenine <=> Deoxyadenosine. Deoxyadenosine + Orthophosphate <=> Adenine + 2-Deoxy-D-ribose 1-phosphate (R02557, EC 2.4.2.1). Catalysed by purine-nucleoside phosphorylase: FTL_1461.
  dAMP <=> dADP. ATP + dAMP <=> ADP + dADP (R01547, EC 2.7.4.3). Catalysed by adenylate kinase: FTL_0795.
  Deoxyinosine <=> Hypoxanthine. Deoxyinosine + Orthophosphate <=> Hypoxanthine + 2-Deoxy-D-ribose 1-phosphate (R02748, EC 2.4.2.1). Catalysed by purine-nucleoside phosphorylase: FTL_1461.
  AMP <=> Adenine. AMP + Diphosphate <=> Adenine + 5-Phospho-alpha-D-ribose 1-diphosphate (R00190, EC 2.4.2.7). Catalysed by adenine phosphoribosyltransferase: FTL_1782.
  Adenosine <=> Adenine. Adenosine + Orthophosphate <=> Adenine + alpha-D-Ribose 1-phosphate (R01561, EC 2.4.2.1). Catalysed by purine-nucleoside phosphorylase: FTL_1461; purine-nucleoside/S-methyl-5'-thioadenosine phosphorylase / adenosine deaminase: FTL_0876.
  Xanthine => Xanthosine 5'-phosphate. Xanthosine 5'-phosphate + Diphosphate <=> Xanthine + 5-Phospho-alpha-D-ribose 1-diphosphate (R02142, EC 2.4.2.8). Catalysed by hypoxanthine phosphoribosyltransferase: FTL_1931.
  Xanthosine <=> Xanthine. Xanthosine + Orthophosphate <=> Xanthine + alpha-D-Ribose 1-phosphate (R02297, EC 2.4.2.1). Catalysed by purine-nucleoside phosphorylase: FTL_1461.
  P1,P4-Bis(5'-adenosyl)tetraphosphate => ADP. P1,P4-Bis(5'-adenosyl)tetraphosphate + H2O <=> 2 ADP (R00125, EC 3.6.1.41). Catalysed by bis(5'-nucleosyl)-tetraphosphatase (symmetrical): FTL_1594.
  Guanine => GMP. GMP + Diphosphate <=> Guanine + 5-Phospho-alpha-D-ribose 1-diphosphate (R01229, EC 2.4.2.8). Catalysed by hypoxanthine phosphoribosyltransferase: FTL_1931.
  dGTP => dGMP. dGTP + H2O <=> dGMP + Diphosphate (R01855, EC 3.6.1.-). Catalysed by XTP/dITP diphosphohydrolase: FTL_0548.
  dGMP <=> dGDP. ATP + dGMP <=> ADP + dGDP (R02090, EC 2.7.4.8). Catalysed by guanylate kinase: FTL_1391.
  N6-Succino-2-amino-2'-deoxyadenylate => dZMP. N6-Succino-2-amino-2'-deoxyadenylate <=> dZMP + Fumarate (R12851, EC 4.3.2.2). Catalysed by adenylosuccinate lyase: FTL_1850.
  dZMP => dZDP. dZMP + ATP <=> dZDP + ADP (R12852, EC 2.7.4.8). Catalysed by guanylate kinase: FTL_1391.
  dZDP => dZTP. dZDP + ATP <=> dZTP + ADP (R12853, EC 2.7.4.6). Catalysed by nucleoside-diphosphate kinase: FTL_1310.
  Deoxyguanosine <=> Guanine. Deoxyguanosine + Orthophosphate <=> Guanine + 2-Deoxy-D-ribose 1-phosphate (R01969, EC 2.4.2.1). Catalysed by purine-nucleoside phosphorylase: FTL_1461.
  dGTP => Deoxyguanosine. dGTP + H2O <=> Deoxyguanosine + Triphosphate (R01856, EC 3.1.5.1). Catalysed by dGTPase: FTL_1503.
  GTP => Guanosine 3'-diphosphate 5'-triphosphate. ATP + GTP <=> AMP + Guanosine 3'-diphosphate 5'-triphosphate (R00429, EC 2.7.6.5). Catalysed by GTP pyrophosphokinase: FTL_0285; GTP diphosphokinase / guanosine-3',5'-bis(diphosphate) 3'-diphosphatase: FTL_1413.
  Guanosine 3'-diphosphate 5'-triphosphate <=> Guanosine 3',5'-bis(diphosphate). Guanosine 3'-diphosphate 5'-triphosphate + H2O <=> Guanosine 3',5'-bis(diphosphate) + Orthophosphate (R03409, EC 3.6.1.11, 3.6.1.40). Catalysed by exopolyphosphatase / guanosine-5'-triphosphate,3'-diphosphate pyrophosphatase: FTL_0612.
  Guanosine 3',5'-bis(diphosphate) <=> GDP. Guanosine 3',5'-bis(diphosphate) + H2O <=> GDP + Diphosphate (R00336, EC 3.1.7.2). Catalysed by GTP diphosphokinase / guanosine-3',5'-bis(diphosphate) 3'-diphosphatase: FTL_1413.
  IDP <=> ITP. ATP + IDP <=> ADP + ITP (R00722, EC 2.7.4.6). Catalysed by nucleoside-diphosphate kinase: FTL_1310.
  ITP => IMP. ITP + H2O <=> IMP + Diphosphate (R00720, EC 3.6.1.66). Catalysed by XTP/dITP diphosphohydrolase: FTL_0548.
  alpha-D-Ribose 1-phosphate <=> D-Ribose 5-phosphate (R01057, EC 5.4.2.2, 5.4.2.7). Catalysed by phosphoglucomutase: FTL_0484; phosphopentomutase: FTL_1664.
  XTP => Xanthosine 5'-phosphate. XTP + H2O <=> Xanthosine 5'-phosphate + Diphosphate (R02720, EC 3.6.1.66). Catalysed by XTP/dITP diphosphohydrolase: FTL_0548.
  dIDP <=> dITP. ATP + dIDP <=> ADP + dITP (R03530, EC 2.7.4.6). Catalysed by nucleoside-diphosphate kinase: FTL_1310.
  dITP => 2'-Deoxyinosine 5'-phosphate. dITP + H2O <=> 2'-Deoxyinosine 5'-phosphate + Diphosphate (R03531, EC 3.6.1.66). Catalysed by XTP/dITP diphosphohydrolase: FTL_0548.
  Sulfate => Adenylyl sulfate. ATP + Sulfate <=> Diphosphate + Adenylyl sulfate (R00529, EC 2.7.7.4). Catalysed by sulfate adenylyltransferase subunit 1: FTL_1034.
  Adenylyl sulfate => 3'-Phosphoadenylyl sulfate. ATP + Adenylyl sulfate <=> ADP + 3'-Phosphoadenylyl sulfate (R00509, EC 2.7.1.25). Catalysed by adenylylsulfate kinase: FTL_1036.

[Modules complete in this genome]
  De novo purine biosynthesis, PRPP + glutamine => IMP (M00048)
  Adenine ribonucleotide biosynthesis, IMP => ADP,ATP (M00049)
  Guanine ribonucleotide biosynthesis, IMP => GDP,GTP (M00050)
  Deoxyribonucleotide biosynthesis, ADP/GDP/CDP/UDP => dATP/dGTP/dCTP/dUTP (M00053)
  PRPP biosynthesis, ribose-5P => PRPP (M00005)
